Cysteine and methionine metabolism in Ruminococcus sp. CAG:563 (metagenomic species pangenome msp_0708)
Subsystem of Gut microbiome atlas model msp_0708, a genome-scale metabolic model of Ruminococcus sp. CAG:563 (metagenomic species pangenome msp_0708). It holds 18 reactions.
The model file names no subsystems; reactions are grouped by the subsystem or pathway that their identifiers have in BiGG, VMH, KEGG or MetaCyc, so a group may be only a fragment of its pathway.

reaction | equation | compartment | EC | gene rule | PMID
rxn00423: serine O-acetyltransferase | Acetyl-CoA + L-Serine => CoA + O-Acetyl-L-serine | cytosol | 2.3.1.30 | - | -
rxn00649: O3-Acetyl-L-serine acetate-lyase (adding hydrogen sulfide) | H2S + O-Acetyl-L-serine => Acetate + H+ + L-Cysteine | cytosol | 2.5.1.47, 2.5.1.65, 4.2.99.8 | - | -
rxn02302: O-Acetyl-L-homoserine succinate-lyase (adding cysteine) | L-Cysteine + O-Acetyl-L-homoserine <=> Acetate + Cystathionine | cytosol | 2.5.1.49, 4.2.99.9 | - | -
rxn00566: L-Cysteine L-homocysteine-lyase (deaminating) | H2O + L-Cysteine => NH3 + Pyruvate + H2S | cytosol | 4.1.99.1, 4.4.1.1, 4.4.1.8 | - | -
rxn01735: L-Cystine Lysteine-lyase (deaminating) | H2O + L-Cystine <=> NH3 + Pyruvate + Thiocysteine | cytosol | 4.4.1.1, 4.4.1.8 | - | -
rxn00952: O-Acetyl-L-homoserine acetate-lyase (adding methanethiol) | H2S + O-Acetyl-L-homoserine => Acetate + H+ + Homocysteine | cytosol | 2.5.1.49, 4.2.99.8, 4.2.99.10 | - | -
rxn00693: 5-Methyltetrahydrofolate:L-homocysteine S-methyltransferase | 5-Methyltetrahydrofolate + Homocysteine => L-Methionine + Tetrahydrofolate | cytosol | 2.1.1.13, 2.1.1.14 | - | -
rxn00126: ATP:L-methione S-adenosyltransferase | H2O + ATP + L-Methionine <=> Phosphate + PPi + S-Adenosyl-L-methionine | cytosol | 2.5.1.6 | - | -
rxn06799: S-Adenosyl-L-methionine:DNA (cytosine-5-)-methyltransferase | S-Adenosyl-L-methionine + DNA cytosine => S-Adenosyl-homocysteine + H+ + DNA 5-methylcytosine | cytosol | 2.1.1.37 | - | -
rxn00143: S-Adenosyl-L-homocysteine homocysteinylribohydrolase | H2O + S-Adenosyl-homocysteine <=> Adenine + S-Ribosylhomocysteine | cytosol | 3.2.2.9 | - | -
rxn00456: L-Methionine methanethiol-lyase (deaminating) | H2O + L-Methionine <=> NH3 + 2-Oxobutyrate + MTTL | cytosol | 4.4.1.11 | - | -
rxn03052: 5-Methyltetrahydropteroyltri-L-glutamate:L-homocysteine | 5-Methyltetrahydropteroyltri-L-glutamate + Homocysteine => L-Methionine + Tetrahydropteroyltri-L-glutamate | cytosol | 2.1.1.14 | - | -
rxn00426: L-Serine hydro-lyase (deaminating) | L-Serine <=> H2O + Dehydroalanine | cytosol | 4.3.1.17 | - | -
rxn01303: Acetyl-CoA:L-homoserine O-acetyltransferase | Acetyl-CoA + L-Homoserine => CoA + O-Acetyl-L-homoserine | cytosol | 2.3.1.31 | - | -
rxn06078: O-Acetyl-L-homoserine acetate-lyase (adding methanethiol) | H2S2O3 + O-Acetyl-L-homoserine + trdrd => Acetate + Sulfite + Homocysteine + trdox | cytosol | 2.5.1.49 | - | -
rxn01304: Succinyl-CoA:L-homoserine O-succinyltransferase | Succinyl-CoA + L-Homoserine => CoA + O-Succinyl-L-homoserine | cytosol | 2.3.1.46 | - | -
rxn02228: 3-Mercaptolactate:NAD+ oxidoreductase | NADH + H+ + Mercaptopyruvate => NAD + 3-Mercaptolactate | cytosol | 1.1.1.27 | - | -
rxn04934: (R)-2-hydroxyacid:NAD+ oxidoreductase | NADH + H+ + 3-Sulfopyruvate => NAD + (2R)-3-Sulfolactate | cytosol | 1.1.1.272 | - | -